A KEGG organism pathway
Organism: Streptococcus pyogenes SSI-1 (serotype M3) (Prokaryotes > Bacteria > Bacilli > Streptococcus)
The steps and any description are KEGG's general ones. This genome's genes are matched to them by orthology.

Reactions
- Propanoyl phosphate <=> Propanoyl-CoA. Propanoyl-CoA + Orthophosphate <=> Propanoyl phosphate + CoA (R00921, EC 2.3.1.8). Catalysed by phosphate acetyltransferase: SPs0988.
- 2-Oxobutanoate <=> Propanoyl-CoA. 2-Oxobutanoate + CoA <=> Propanoyl-CoA + Formate (R06987, EC 2.3.1.54). Catalysed by formate C-acetyltransferase: SPs0271.
- Enzyme N6-(dihydrolipoyl)lysine => Enzyme N6-(lipoyl)lysine. Enzyme N6-(dihydrolipoyl)lysine + NAD+ <=> Enzyme N6-(lipoyl)lysine + NADH + H+ (R07618, EC 1.8.1.4). Catalysed by dihydrolipoyl dehydrogenase: SPs1189.
- Propanoate <=> Propanoyl phosphate. ATP + Propanoate <=> ADP + Propanoyl phosphate (R01353, EC 2.7.2.1). Catalysed by acetate kinase: SPs0087.
- Acetyl-CoA => Malonyl-CoA. ATP + Acetyl-CoA + HCO3- <=> ADP + Orthophosphate + Malonyl-CoA (R00742, EC 6.4.1.2). Catalysed by acetyl-CoA carboxylase, biotin carboxylase subunit: SPs0347; acetyl-CoA carboxylase carboxyl transferase subunit alpha: SPs0349; acetyl-CoA carboxylase carboxyl transferase subunit beta: SPs0348; acetyl-CoA carboxylase biotin carboxyl carrier protein: SPs0345.
- 2-Hydroxybutanoic acid <=> 2-Oxobutanoate. 2-Hydroxybutanoic acid + NAD+ <=> 2-Oxobutanoate + NADH + H+ (R01000, EC 1.1.1.27). Catalysed by L-lactate dehydrogenase: SPs1008.
- Hydroxyacetone => Propane-1,2-diol. Propane-1,2-diol + NAD+ <=> Hydroxyacetone + NADH + H+ (R10717, EC 1.1.1.6). Catalysed by glycerol dehydrogenase: SPs1745.
- (S)-Lactaldehyde <=> Methylglyoxal. (S)-Lactaldehyde + NAD+ <=> Methylglyoxal + NADH + H+ (R10715, EC 1.1.1.6). Catalysed by glycerol dehydrogenase: SPs1745.

Name of this pathway: Propanoate metabolism - Streptococcus pyogenes SSI-1 (serotype M3)
KEGG pathway sps00640
Class: Metabolism > Carbohydrate metabolism
